Cardiolipin Biosynthesis CL(16:0/a-21:0/i-21:0/22:0) (SMP0208536)

Organism: Homo sapiens
Category: Metabolic

Description
Cardiolipin (CL) is an important component of the inner mitochondrial membrane where it constitutes about 20% of the total lipid composition. It is essential for the optimal function of numerous enzymes that are involved in mitochondrial energy metabolism (Wikipedia). Cardiolipin biosynthesis occurs mainly in the mitochondria, but there also exists an alternative synthesis route for CDP-diacylglycerol that takes place in the endoplasmic reticulum. This second route may supplement this pathway. All membrane-localized enzymes are coloured dark green in the image. First, dihydroxyacetone phosphate (or glycerone phosphate) from glycolysis is used by the cytosolic enzyme glycerol-3-phosphate dehydrogenase [NAD(+)] to synthesize sn-glycerol 3-phosphate. Second, the mitochondrial outer membrane enzyme glycerol-3-phosphate acyltransferase esterifies an acyl-group to the sn-1 position of sn-glycerol 3-phosphate to form 1-acyl-sn-glycerol 3-phosphate (lysophosphatidic acid or LPA). Third, the enzyme 1-acyl-sn-glycerol-3-phosphate acyltransferase converts LPA into phosphatidic acid (PA or 1,2-diacyl-sn-glycerol 3-phosphate) by esterifying an acyl-group to the sn-2 position of the glycerol backbone. PA is then transferred to the inner mitochondrial membrane to continue cardiolipin synthesis. Fourth, magnesium-dependent phosphatidate cytidylyltransferase catalyzes the conversion of PA into CDP-diacylglycerol. Fifth, CDP-diacylglycerol--glycerol-3-phosphate 3-phosphatidyltransferase synthesizes phosphatidylglycerophosphate (PGP). Sixth, phosphatidylglycerophosphatase and protein-tyrosine phosphatase dephosphorylates PGP to form phosphatidylglycerol (PG). Last, cardiolipin synthase catalyzes the synthesis of cardiolipin by transferring a phosphatidyl group from a second CDP-diacylglycerol to PG. It requires a divalent metal cation cofactor.

References
PMID 16678169, PMID 21173190, PMID 22409430, PMID 18238778, PMID 24549054, PMID 7772607, PMID 14702039, PMID 17974005